One subsystem of AGORA2 Enterococcus faecalis ATCC 29212, a genome-scale metabolic model of Enterococcus faecalis ATCC 29212, version 2.01: 4 reactions and 9 genes.

1. Retinol Dehydrogenase (All-Trans), EC 1.1.1.1, 1.1.1.105
   NAD+ + All-trans-Retinol ⇌ H+ + NADH + All-trans-Retinal  (cytosol)
   Genes: BQ6123_RS05570 or BQ6123_RS03520 or WP_010707222.1 or BQ6123_RS02595 or WP_002401114.1 or WP_002361859.1

2. Retinol Isomerase (11-Cis), EC 5.2.1.7
   All-trans-Retinol ⇌ 11-cis-retinol  (cytosol)
   Genes: WP_002362045.1

3. Long-Chain-Alcohol O-Fatty-Acyltransferase, EC 2.3.1.75, 2.3.1.76, 2.3.1.135
   Palmitoyl-CoA (n-C16:0CoA) + 11-cis-retinol ⇌ 11-Cis-Retinyl-Palmitate + CoA  (cytosol)
   Genes: BQ6123_RS05315 or WP_002355836.1

4. Acyl-CoA:retinol O-acyltransferase
   Acyl coenzyme A + All-trans-Retinol ⇌ Retinyl Ester + CoA + H+  (cytosol)
   Genes: BQ6123_RS05315 or WP_002355836.1

Genes: BQ6123_RS05315, WP_002355836.1, BQ6123_RS05570, BQ6123_RS03520, WP_010707222.1, BQ6123_RS02595, WP_002401114.1, WP_002361859.1, WP_002362045.1

Subsystem: Vitamin A metabolism